Biotin metabolism in Staphylococcus aureus M0173
Subsystem of AGORA2 Staphylococcus aureus M0173, a genome-scale metabolic model of Staphylococcus aureus M0173, version 2.01. It holds 4 reactions and 5 genes.

- L-alanine + H+ + Pimeloyl-CoA <=> 8-Amino-7-oxononanoate + CO2 + CoA in the cytosol. 8-amino-7-oxononanoate synthase (EC 2.3.1.47), no gene assigned. MetaNetX MNXR733.
- 8-Amino-7-oxononanoate + S-Adenosyl-L-methionine <=> S-Adenosyl-4-methylthio-2-oxobutanoate + 7,8-Diaminononanoate in the cytosol. adenosylmethionine-8-amino-7-oxononanoate transaminase (EC 2.6.1.62), encoded by 1157013.3.590.peg. MetaNetX MNXR700.
- Holocarboxylase (biotin covalent bound to Lys residue of apoC) + ATP + Bicarbonate => ADP + Carboxybiotin-carboxyl-carrier protein + H+ + phosphate in the cytosol. biotin-carboxyl-carrier-protein:carbon-dioxide ligase (ADP-forming), encoded by unknown gene and SWU_RS15580 and SWU_RS15235 and SWU_RS15585.
- S-Adenosyl-L-methionine + Dethiobiotin + Sulfur => Biotin + 5-Deoxyadenosine + H+ + L-methionine in the cytosol. Biotin synthase (EC 2.8.1.6), encoded by 1157013.3.589.peg. MetaNetX MNXR81823.

Genes: 1157013.3.590.peg, SWU_RS15580, SWU_RS15235, SWU_RS15585, 1157013.3.589.peg